Nicotinate and nicotinamide metabolism in Eubacterium sulci ATCC 35585
Subsystem of KBase model GCF_001189495.1, a genome-scale metabolic model of Eubacterium sulci ATCC 35585. It holds 9 reactions and 8 genes.
The model file names no subsystems; reactions are grouped by the subsystem or pathway that their identifiers have in BiGG, VMH, KEGG or MetaCyc, so a group may be only a fragment of its pathway.

1. N-Ribosylnicotinamide:orthophosphate ribosyltransferase, EC 2.4.2.1
   Phosphate + N-Ribosylnicotinamide ⇌ H+ + Nicotinamide + Ribose 1-phosphate  (cytosol)
   Genes: ADJ67_RS02865

2. Nicotinate D-ribonucleoside:orthophosphate ribosyltransferase, EC 2.4.2.1
   Phosphate + Nicotinate D-ribonucleoside ⇌ H+ + Niacin + Ribose 1-phosphate  (cytosol)
   Genes: ADJ67_RS02865

3. Nicotinate D-ribonucleotide:diphosphate phosphoribosyltransferase, EC 2.4.2.11
   PPi + Nicotinate ribonucleotide ⇌ PRPP + Niacin  (cytosol)
   Genes: ADJ67_RS01095

4. Nicotinate-nucleotide:pyrophosphate phosphoribosyltransferase (carboxylating), EC 2.4.2.19
   H+ + PRPP + Quinolinate → CO2 + PPi + Nicotinate ribonucleotide  (cytosol)
   Genes: ADJ67_RS07020

5. ATP:nicotinamide-nucleotide adenylyltransferase, EC 2.7.7.1, 2.7.7.18
   ATP + Nicotinate ribonucleotide ⇌ PPi + Deamido-NAD  (cytosol)
   Genes: ADJ67_RS04495

6. deamido-NAD+:ammonia ligase (AMP-forming), EC 6.3.1.5, 6.3.5.1
   ATP + NH3 + Deamido-NAD → NAD + PPi + AMP + 2 H+  (cytosol)
   Genes: ADJ67_RS02225

7. ATP:NAD+ 2'-phosphotransferase, EC 2.7.1.23
   ATP + NAD ⇌ NADP + ADP + H+  (cytosol)
   Genes: ADJ67_RS04150

8. L-aspartate:oxygen oxidoreductase, EC 1.4.3.16
   O2 + L-Aspartate → H2O2 + H+ + Iminoaspartate  (cytosol)
   Genes: ADJ67_RS07025

9. glycerone phosphate:iminosuccinate alkyltransferase (cyclizing), EC 2.5.1.72
   Glycerone-phosphate + Iminoaspartate → 2 H2O + Phosphate + Quinolinate  (cytosol)
   Genes: ADJ67_RS07030

Genes: ADJ67_RS07030, ADJ67_RS07020, ADJ67_RS04495, ADJ67_RS02865, ADJ67_RS01095, ADJ67_RS04150, ADJ67_RS07025, ADJ67_RS02225